One subsystem of Lactobacillus plantarum WJL (Tjmoutinho/Lactobacillus), a genome-scale metabolic model of Lactiplantibacillus plantarum WJL: 7 reactions and 6 genes.
The model file names no subsystems; reactions are grouped by the subsystem or pathway that their identifiers have in BiGG, VMH, KEGG or MetaCyc, so a group may be only a fragment of its pathway.

- H2O + NAD + 3-Methylsalicylaldehyde ⇌ NADH + 2 H+ + 3-Methylsalicylate in the cytosol. rxn04723 (EC 1.2.1.-), encoded by 1350466_._3_._peg_._2769.
- NAD + (2-Naphthyl)methanol ⇌ NADH + H+ + 2-Naphthaldehyde in the cytosol. (2-naphthyl)methanol:NAD+ oxidoreductase (EC 1.1.1.1), encoded by 1350466_._3_._peg_._1127 or 1350466_._3_._peg_._1979 or 1350466_._3_._peg_._2539 or 1350466_._3_._peg_._3335 or 1350466_._3_._peg_._575.
- H2O + NAD + 2-Naphthaldehyde ⇌ NADH + 2 H+ + 2-Naphthoic acid in the cytosol. rxn04737 (EC 1.2.1.-), encoded by 1350466_._3_._peg_._2769.
- H2O + NAD + Salicylaldehyde ⇌ NADH + 2 H+ + SALC in the cytosol. salicylaldehyde:NAD+ oxidoreductase (EC 1.2.1.-, 1.2.1.65), encoded by 1350466_._3_._peg_._2769.
- NAD + 1-Naphthalenemethanol ⇌ NADH + H+ + 1-Naphthaldehyde in the cytosol. 1-hydroxymethylnaphthalene:NAD+ oxidoreductase (EC 1.1.1.1), encoded by 1350466_._3_._peg_._1127 or 1350466_._3_._peg_._1979 or 1350466_._3_._peg_._2539 or 1350466_._3_._peg_._3335 or 1350466_._3_._peg_._575.
- H2O + NAD + 1-Naphthaldehyde ⇌ NADH + 2 H+ + 1-Naphthoic acid in the cytosol. rxn04727 (EC 1.2.1.-), encoded by 1350466_._3_._peg_._2769.
- H2O + NAD + 4-Hydroxymethylsalicylaldehyde ⇌ NADH + 2 H+ + 4-Hydroxymethylsalicylate in the cytosol. rxn04744 (EC 1.2.1.-), encoded by 1350466_._3_._peg_._2769.

Subsystem: Naphthalene degradation